# Metabolic pathways - Candidatus Tachikawaea gelatinosa (part 3 of 4)
KEGG pathway sbw01100
Organism: Candidatus Tachikawaea gelatinosa (Prokaryotes > Bacteria > Enterobacteria > Tachikawaea)
Derived from the reference map by orthology, which does not show that the pathway is active here.
Only part of this genome's gene assignments is listed here.

Tetrahydrofolate biosynthesis, GTP => THF (module M00126, partly present)
(11) Dihydropteroate <=> Dihydrofolate. ATP + Dihydropteroate + L-Glutamate <=> ADP + Orthophosphate + Dihydrofolate (R02237, EC 6.3.2.12, 6.3.2.17). Catalysed by dihydrofolate synthase / folylpolyglutamate synthase: folC (TGUWTKB_2070).
(12) Dihydrofolate <=> Tetrahydrofolate. Tetrahydrofolate + NAD+ <=> Dihydrofolate + NADH + H+ (R00936, EC 1.5.1.3). Catalysed by dihydrofolate reductase: folA (TGUWTKB_5630). Alternatively: Tetrahydrofolate + NADP+ <=> Dihydrofolate + NADPH + H+ (R00939, EC 1.5.1.3). Catalysed by dihydrofolate reductase: folA.

KDO2-lipid A biosynthesis, Raetz pathway, LpxL-LpxM type (module M00060, partly present)
(1) UDP-N-acetyl-alpha-D-glucosamine <=> UDP-3-O-(3-hydroxytetradecanoyl)-N-acetylglucosamine. (3R)-3-Hydroxytetradecanoyl-[acyl-carrier protein] + UDP-N-acetyl-alpha-D-glucosamine <=> Acyl-carrier protein + UDP-3-O-(3-hydroxytetradecanoyl)-N-acetylglucosamine (R04567, EC 2.3.1.129). Catalysed by UDP-N-acetylglucosamine acyltransferase: lpxA (TGUWTKB_1500).
(2) UDP-3-O-(3-hydroxytetradecanoyl)-N-acetylglucosamine <=> UDP-3-O-(3-hydroxytetradecanoyl)-D-glucosamine. UDP-3-O-(3-hydroxytetradecanoyl)-N-acetylglucosamine + H2O <=> UDP-3-O-(3-hydroxytetradecanoyl)-D-glucosamine + Acetate (R04587, EC 3.5.1.108). Catalysed by UDP-3-O-[3-hydroxymyristoyl] N-acetylglucosamine deacetylase: lpxC (TGUWTKB_2120).
(3) UDP-3-O-(3-hydroxytetradecanoyl)-D-glucosamine <=> UDP-2,3-bis(3-hydroxytetradecanoyl)glucosamine. UDP-3-O-(3-hydroxytetradecanoyl)-D-glucosamine + (3R)-3-Hydroxytetradecanoyl-[acyl-carrier protein] <=> UDP-2,3-bis(3-hydroxytetradecanoyl)glucosamine + Acyl-carrier protein (R04550, EC 2.3.1.191). Catalysed by UDP-3-O-[3-hydroxymyristoyl] glucosamine N-acyltransferase: lpxD (TGUWTKB_1480).
(4) UDP-2,3-bis(3-hydroxytetradecanoyl)glucosamine <=> Lipid X. UDP-2,3-bis(3-hydroxytetradecanoyl)glucosamine + H2O <=> UMP + Lipid X (R04549, EC 3.6.1.54). Catalysed by UDP-2,3-diacylglucosamine hydrolase: lpxH (TGUWTKB_5160).
(5) UDP-2,3-bis(3-hydroxytetradecanoyl)glucosamine + Lipid X <=> Lipid A disaccharide. UDP-2,3-bis(3-hydroxytetradecanoyl)glucosamine + Lipid X <=> UDP + Lipid A disaccharide (R04606, EC 2.4.1.182). Catalysed by lipid-A-disaccharide synthase: lpxB (TGUWTKB_1510).
(6) Lipid A disaccharide <=> 2,3,2'3'-Tetrakis(3-hydroxytetradecanoyl)-D-glucosaminyl-1,6-beta-D-glucosamine 1,4'-bisphosphate. ATP + Lipid A disaccharide <=> ADP + 2,3,2'3'-Tetrakis(3-hydroxytetradecanoyl)-D-glucosaminyl-1,6-beta-D-glucosamine 1,4'-bisphosphate (R04657, EC 2.7.1.130). Catalysed by tetraacyldisaccharide 4'-kinase: lpxK (TGUWTKB_2580).
(7) 2,3,2'3'-Tetrakis(3-hydroxytetradecanoyl)-D-glucosaminyl-1,6-beta-D-glucosamine 1,4'-bisphosphate <=> 3-Deoxy-D-manno-octulosonyl-lipid IV(A). Reaction R04658.
(8) 3-Deoxy-D-manno-octulosonyl-lipid IV(A) <=> KDO2-lipid IVA. Reaction R05074.
(9) KDO2-lipid IVA <=> Lauroyl-KDO2-lipid IV(A). Dodecanoyl-[acyl-carrier protein] + KDO2-lipid IVA <=> Lauroyl-KDO2-lipid IV(A) + Acyl-carrier protein (R05146, EC 2.3.1.241). Catalysed by Kdo2-lipid IVA lauroyltransferase/acyltransferase: lpxL (TGUWTKB_0880).
(10) Lauroyl-KDO2-lipid IV(A) <=> KDO2-lipid A. Reaction R05075.

C5 isoprenoid biosynthesis, non-mevalonate pathway (module M00096, partly present)
(1) D-Glyceraldehyde 3-phosphate + Pyruvate <=> 1-Deoxy-D-xylulose 5-phosphate. Pyruvate + D-Glyceraldehyde 3-phosphate <=> 1-Deoxy-D-xylulose 5-phosphate + CO2 (R05636, EC 2.2.1.7). Catalysed by 1-deoxy-D-xylulose-5-phosphate synthase: dxs (TGUWTKB_5300).
(2) 1-Deoxy-D-xylulose 5-phosphate <=> 2-C-Methyl-D-erythritol 4-phosphate. 2-C-Methyl-D-erythritol 4-phosphate + NADP+ <=> 1-Deoxy-D-xylulose 5-phosphate + NADPH + H+ (R05688, EC 1.1.1.267). Catalysed by 1-deoxy-D-xylulose-5-phosphate reductoisomerase: dxr (TGUWTKB_1430).
(3) 2-C-Methyl-D-erythritol 4-phosphate <=> 4-(Cytidine 5'-diphospho)-2-C-methyl-D-erythritol. 2-C-Methyl-D-erythritol 4-phosphate + CTP <=> 4-(Cytidine 5'-diphospho)-2-C-methyl-D-erythritol + Diphosphate (R05633, EC 2.7.7.60). Catalysed by 2-C-methyl-D-erythritol 4-phosphate cytidylyltransferase: ispD (TGUWTKB_2950).
(4) 4-(Cytidine 5'-diphospho)-2-C-methyl-D-erythritol <=> 2-Phospho-4-(cytidine 5'-diphospho)-2-C-methyl-D-erythritol. Reaction R05634.
(5) 2-Phospho-4-(cytidine 5'-diphospho)-2-C-methyl-D-erythritol <=> 2-C-Methyl-D-erythritol 2,4-cyclodiphosphate. 2-Phospho-4-(cytidine 5'-diphospho)-2-C-methyl-D-erythritol <=> 2-C-Methyl-D-erythritol 2,4-cyclodiphosphate + CMP (R05637, EC 4.6.1.12). Catalysed by 2-C-methyl-D-erythritol 2,4-cyclodiphosphate synthase: ispF (TGUWTKB_2940).
(6) 2-C-Methyl-D-erythritol 2,4-cyclodiphosphate <=> 1-Hydroxy-2-methyl-2-butenyl 4-diphosphate. 2-C-Methyl-D-erythritol 2,4-cyclodiphosphate + 2 Reduced ferredoxin <=> 1-Hydroxy-2-methyl-2-butenyl 4-diphosphate + H2O + 2 Oxidized ferredoxin (R08689, EC 1.17.7.1). Catalysed by (E)-4-hydroxy-3-methylbut-2-enyl-diphosphate synthase: ispG (TGUWTKB_2010). Alternatively: 1-Hydroxy-2-methyl-2-butenyl 4-diphosphate + H2O + Oxidized flavodoxin <=> 2-C-Methyl-D-erythritol 2,4-cyclodiphosphate + Reduced flavodoxin (R10859, EC 1.17.7.3). Catalysed by (E)-4-hydroxy-3-methylbut-2-enyl-diphosphate synthase: ispG.
(7) 1-Hydroxy-2-methyl-2-butenyl 4-diphosphate <=> Isopentenyl diphosphate. 1-Hydroxy-2-methyl-2-butenyl 4-diphosphate + 2 Reduced ferredoxin + 2 H+ <=> Isopentenyl diphosphate + 2 Oxidized ferredoxin + H2O (R05884, EC 1.17.7.4). Catalysed by 4-hydroxy-3-methylbut-2-en-1-yl diphosphate reductase: ispH (TGUWTKB_5720).
(8) Isopentenyl diphosphate <=> Dimethylallyl diphosphate. Reaction R01123.

Pyridoxal phosphate biosynthesis, erythrose-4P => pyridoxal-P (module M00124, partly present)
(1) D-Erythrose 4-phosphate <=> 4-Phospho-D-erythronate. Reaction R01825.
(2) 4-Phospho-D-erythronate <=> 2-Oxo-3-hydroxy-4-phosphobutanoate. 4-Phospho-D-erythronate + NAD+ <=> 2-Oxo-3-hydroxy-4-phosphobutanoate + NADH + H+ (R04210, EC 1.1.1.290). Catalysed by erythronate-4-phosphate dehydrogenase: pdxB (TGUWTKB_2040).
(3) 2-Oxo-3-hydroxy-4-phosphobutanoate <=> O-Phospho-4-hydroxy-L-threonine. O-Phospho-4-hydroxy-L-threonine + 2-Oxoglutarate <=> 2-Oxo-3-hydroxy-4-phosphobutanoate + L-Glutamate (R05085, EC 2.6.1.52). Catalysed by phosphoserine aminotransferase: serC (TGUWTKB_2630).
(4) O-Phospho-4-hydroxy-L-threonine <=> 2-Amino-3-oxo-4-phosphonooxybutyrate. O-Phospho-4-hydroxy-L-threonine + NAD+ <=> 2-Amino-3-oxo-4-phosphonooxybutyrate + NADH + H+ (R05681, EC 1.1.1.262). Catalysed by 4-hydroxythreonine-4-phosphate dehydrogenase: pdxA (TGUWTKB_5600).
(5) 2-Amino-3-oxo-4-phosphonooxybutyrate <=> 3-Amino-2-oxopropyl phosphate. 2-Amino-3-oxo-4-phosphonooxybutyrate <=> 3-Amino-2-oxopropyl phosphate + CO2 (R07406, EC 1.1.1.262). Catalysed by 4-hydroxythreonine-4-phosphate dehydrogenase: pdxA.
(6) 3-Amino-2-oxopropyl phosphate <=> Pyridoxine phosphate. 3-Amino-2-oxopropyl phosphate + 1-Deoxy-D-xylulose 5-phosphate <=> Pyridoxine phosphate + Orthophosphate + 2 H2O (R05838, EC 2.6.99.2). Catalysed by pyridoxine 5-phosphate synthase: pdxJ (TGUWTKB_4050).
(7) Pyridoxine phosphate <=> Pyridoxal phosphate. Pyridoxine phosphate + Oxygen <=> Hydrogen peroxide + Pyridoxal phosphate (R00278, EC 1.4.3.5). Catalysed by pyridoxamine 5'-phosphate oxidase: pdxH (TGUWTKB_2790).

Siroheme biosynthesis, glutamyl-tRNA => siroheme (module M00846, partly present)
(1) L-Glutamyl-tRNA(Glu) <=> (S)-4-Amino-5-oxopentanoate. Reaction R04109.
(2) (S)-4-Amino-5-oxopentanoate <=> 5-Aminolevulinate. Reaction R02272.
(3) 5-Aminolevulinate <=> Porphobilinogen. Reaction R00036.
(4) Porphobilinogen <=> Hydroxymethylbilane. 4 Porphobilinogen + H2O <=> Hydroxymethylbilane + 4 Ammonia (R00084, EC 2.5.1.61). Catalysed by hydroxymethylbilane synthase: hemC (TGUWTKB_1260).
(5) Hydroxymethylbilane <=> Uroporphyrinogen III. Hydroxymethylbilane <=> Uroporphyrinogen III + H2O (R03165, EC 4.2.1.75). Catalysed by uroporphyrinogen-III synthase: hemD (TGUWTKB_1270).
(6) Uroporphyrinogen III <=> Precorrin 2. 2 S-Adenosyl-L-methionine + Uroporphyrinogen III <=> 2 S-Adenosyl-L-homocysteine + Precorrin 2 (R03194, EC 2.1.1.107). Catalysed by uroporphyrin-III C-methyltransferase / precorrin-2 dehydrogenase / sirohydrochlorin ferrochelatase: cysG (TGUWTKB_3000); uroporphyrin-III C-methyltransferase: cysG (TGUWTKB_3850).
(7) Precorrin 2 <=> Sirohydrochlorin. Precorrin 2 + NAD+ <=> Sirohydrochlorin + NADH + H+ (R03947, EC 1.3.1.76). Catalysed by uroporphyrin-III C-methyltransferase / precorrin-2 dehydrogenase / sirohydrochlorin ferrochelatase: cysG.
(8) Sirohydrochlorin <=> Siroheme. Siroheme + 2 H+ <=> Fe2+ + Sirohydrochlorin (R02864, EC 4.99.1.4). Catalysed by uroporphyrin-III C-methyltransferase / precorrin-2 dehydrogenase / sirohydrochlorin ferrochelatase: cysG.

Guanine ribonucleotide biosynthesis, IMP => GDP,GTP (module M00050, partly present)
(1) IMP <=> Xanthosine 5'-phosphate. IMP + NAD+ + H2O <=> Xanthosine 5'-phosphate + NADH + H+ (R01130, EC 1.1.1.205). Catalysed by IMP dehydrogenase: guaB (TGUWTKB_0680).
(2) Xanthosine 5'-phosphate <=> GMP. ATP + Xanthosine 5'-phosphate + Ammonia <=> AMP + Diphosphate + GMP (R01230, EC 6.3.5.2). Catalysed by GMP synthase (glutamine-hydrolysing): guaA (TGUWTKB_0670). Alternatively: ATP + Xanthosine 5'-phosphate + L-Glutamine + H2O <=> AMP + Diphosphate + GMP + L-Glutamate (R01231, EC 6.3.5.2). Catalysed by GMP synthase (glutamine-hydrolysing): guaA.
(3) GMP <=> GDP. ATP + GMP <=> ADP + GDP (R00332, EC 2.7.4.8). Catalysed by guanylate kinase: gmk (TGUWTKB_5520).
(4) GDP <=> GTP. Reaction R00330.

Deoxyribonucleotide biosynthesis, ADP/GDP/CDP/UDP => dATP/dGTP/dCTP/dUTP (module M00053, partly present)
(1) ADP <=> dADP. dADP + Thioredoxin disulfide + H2O <=> Thioredoxin + ADP (R02017, EC 1.17.4.1). Catalysed by ribonucleoside-diphosphate reductase alpha chain: nrdA (TGUWTKB_6460); ribonucleoside-diphosphate reductase beta chain: nrdB (TGUWTKB_6450).
(2) dADP <=> dATP. Reaction R01137.
(3) New starting compound: GDP <=> dGDP. dGDP + Thioredoxin disulfide + H2O <=> GDP + Thioredoxin (R02019, EC 1.17.4.1). Catalysed by ribonucleoside-diphosphate reductase alpha chain: nrdA; ribonucleoside-diphosphate reductase beta chain: nrdB.
(4) dGDP <=> dGTP. Reaction R01857.
(5) New starting compound: CDP <=> dCDP. dCDP + Thioredoxin disulfide + H2O <=> Thioredoxin + CDP (R02024, EC 1.17.4.1). Catalysed by ribonucleoside-diphosphate reductase alpha chain: nrdA; ribonucleoside-diphosphate reductase beta chain: nrdB.
(6) dCDP <=> dCTP. Reaction R02326.
(7) New starting compound: UDP <=> dUDP. dUDP + Thioredoxin disulfide + H2O <=> Thioredoxin + UDP (R02018, EC 1.17.4.1). Catalysed by ribonucleoside-diphosphate reductase alpha chain: nrdA; ribonucleoside-diphosphate reductase beta chain: nrdB.
(8) dUDP <=> dUTP. Reaction R02331.

PreQ1 biosynthesis, GTP => 7-Aminomethyl-7-deazaguanine (module M00988, partly present)
(1) GTP <=> Formamidopyrimidine nucleoside triphosphate. Reaction R00428.
(2) Formamidopyrimidine nucleoside triphosphate <=> 2,5-Diaminopyrimidine nucleoside triphosphate. Reaction R05046.
(3) 2,5-Diaminopyrimidine nucleoside triphosphate <=> 2,5-Diamino-6-(5'-triphosphoryl-3',4'-trihydroxy-2'-oxopentyl)-amino-4-oxopyrimidine. Reaction R05048.
(4) 2,5-Diamino-6-(5'-triphosphoryl-3',4'-trihydroxy-2'-oxopentyl)-amino-4-oxopyrimidine <=> 7,8-Dihydroneopterin 3'-triphosphate. Reaction R04639.
(5) 7,8-Dihydroneopterin 3'-triphosphate <=> 6-Carboxy-5,6,7,8-tetrahydropterin. 7,8-Dihydroneopterin 3'-triphosphate + H2O <=> 6-Carboxy-5,6,7,8-tetrahydropterin + Acetaldehyde + Triphosphate (R09959, EC 4.1.2.50). Catalysed by 6-pyruvoyltetrahydropterin/6-carboxytetrahydropterin synthase: ygcM (TGUWTKB_3040).
(6) 6-Carboxy-5,6,7,8-tetrahydropterin <=> 7-Carboxy-7-carbaguanine. 6-Carboxy-5,6,7,8-tetrahydropterin <=> 7-Carboxy-7-carbaguanine + Ammonia (R10002, EC 4.3.99.3). Catalysed by 7-carboxy-7-deazaguanine synthase: queE (TGUWTKB_3050).
(7) 7-Carboxy-7-carbaguanine <=> 7-Cyano-7-carbaguanine. 2 ATP + Ammonia + 7-Carboxy-7-carbaguanine <=> 2 AMP + 2 Diphosphate + 7-Cyano-7-carbaguanine (R09978, EC 6.3.4.20). Catalysed by 7-cyano-7-deazaguanine synthase: queC (TGUWTKB_6570).
(8) 7-Cyano-7-carbaguanine <=> 7-Aminomethyl-7-carbaguanine. 7-Aminomethyl-7-carbaguanine + 2 NADP+ <=> 7-Cyano-7-carbaguanine + 2 NADPH + 2 H+ (R07605, EC 1.7.1.13). Catalysed by 7-cyano-7-deazaguanine reductase: queF (TGUWTKB_6580).

Phenylalanine biosynthesis, chorismate => phenylpyruvate => phenylalanine (module M00024, partly present)
(1) Chorismate <=> Prephenate (R01715, EC 5.4.99.5). Catalysed by chorismate mutase / prephenate dehydratase: pheA (TGUWTKB_4240); chorismate mutase / prephenate dehydrogenase: tyrA (TGUWTKB_4250).
(2) Prephenate <=> Phenylpyruvate. Prephenate <=> Phenylpyruvate + H2O + CO2 (R01373, EC 4.2.1.51). Catalysed by chorismate mutase / prephenate dehydratase: pheA.
(3) Phenylpyruvate <=> L-Phenylalanine. L-Phenylalanine + 2-Oxoglutarate <=> Phenylpyruvate + L-Glutamate (R00694, EC 2.6.1.9). Catalysed by histidinol-phosphate aminotransferase: hisC.

Tyrosine biosynthesis, chorismate => HPP => tyrosine (module M00025, partly present)
(1) Chorismate <=> Prephenate. Reaction R01715 (pheA, tyrA), as in step 1 of module M00024.
(2) Prephenate <=> 3-(4-Hydroxyphenyl)pyruvate. Prephenate + NAD+ <=> 3-(4-Hydroxyphenyl)pyruvate + CO2 + NADH + H+ (R01728, EC 1.3.1.12). Catalysed by chorismate mutase / prephenate dehydrogenase: tyrA.
(3) 3-(4-Hydroxyphenyl)pyruvate <=> L-Tyrosine. L-Tyrosine + 2-Oxoglutarate <=> 3-(4-Hydroxyphenyl)pyruvate + L-Glutamate (R00734, EC 2.6.1.9). Catalysed by histidinol-phosphate aminotransferase: hisC.

Adenine ribonucleotide biosynthesis, IMP => ADP,ATP (module M00049, partly present)
(1) IMP <=> N6-(1,2-Dicarboxyethyl)-AMP. GTP + IMP + L-Aspartate <=> GDP + Orthophosphate + N6-(1,2-Dicarboxyethyl)-AMP (R01135, EC 6.3.4.4). Catalysed by adenylosuccinate synthase: purA (TGUWTKB_0390).
(2) N6-(1,2-Dicarboxyethyl)-AMP <=> AMP. N6-(1,2-Dicarboxyethyl)-AMP <=> Fumarate + AMP (R01083, EC 4.3.2.2). Catalysed by adenylosuccinate lyase: purB.
(3) AMP <=> ADP. ATP + AMP <=> 2 ADP (R00127, EC 2.7.4.3). Catalysed by adenylate kinase: adk (TGUWTKB_6110).
(4) ADP <=> ATP. Reaction R00331.

Pyrimidine ribonucleotide biosynthesis, UMP => UDP/UTP,CDP/CTP (module M00052, partly present)
(1) UMP <=> UDP. ATP + UMP <=> ADP + UDP (R00158, EC 2.7.4.22). Catalysed by uridylate kinase: pyrH (TGUWTKB_1410).
(2) UDP <=> UTP. Reaction R00156.
(3) UTP <=> CTP. ATP + UTP + Ammonia <=> ADP + Orthophosphate + CTP (R00571, EC 6.3.4.2). Catalysed by CTP synthase: pyrG (TGUWTKB_3070). Alternatively: ATP + UTP + L-Glutamine + H2O <=> ADP + Orthophosphate + CTP + L-Glutamate (R00573, EC 6.3.4.2). Catalysed by CTP synthase: pyrG.
(4) CTP <=> CDP. Reaction R00570.

C1-unit interconversion, prokaryotes (module M00140, partly present)
(1) Tetrahydrofolate <=> 5,10-Methylenetetrahydrofolate. 5,10-Methylenetetrahydrofolate + Glycine + H2O <=> Tetrahydrofolate + L-Serine (R00945, EC 2.1.2.1). Catalysed by glycine hydroxymethyltransferase: glyA (TGUWTKB_3120).
(2) 5,10-Methylenetetrahydrofolate <=> 5,10-Methenyltetrahydrofolate. 5,10-Methylenetetrahydrofolate + NADP+ <=> 5,10-Methenyltetrahydrofolate + NADPH (R01220, EC 1.5.1.5). Catalysed by methylenetetrahydrofolate dehydrogenase (NADP+) / methenyltetrahydrofolate cyclohydrolase: folD (TGUWTKB_3270).
(3) 5,10-Methenyltetrahydrofolate <=> 10-Formyltetrahydrofolate. 5,10-Methenyltetrahydrofolate + H2O <=> 10-Formyltetrahydrofolate + H+ (R01655, EC 3.5.4.9). Catalysed by methylenetetrahydrofolate dehydrogenase (NADP+) / methenyltetrahydrofolate cyclohydrolase: folD.
(4) 10-Formyltetrahydrofolate <=> Tetrahydrofolate. Reaction R00943.

Isoleucine biosynthesis, pyruvate => 2-oxobutanoate (module M00535, partly present)
(1) Pyruvate <=> (R)-2-Methylmalate. Reaction R07399.
(2) (R)-2-Methylmalate <=> 2-Methylmaleate. (R)-2-Methylmalate <=> 2-Methylmaleate + H2O (R03896, EC 4.2.1.35). Catalysed by 3-isopropylmalate/(R)-2-methylmalate dehydratase large subunit: leuC; 3-isopropylmalate/(R)-2-methylmalate dehydratase small subunit: leuD.
(3) 2-Methylmaleate <=> D-erythro-3-Methylmalate. 2-Methylmaleate + H2O <=> D-erythro-3-Methylmalate (R03898, EC 4.2.1.35). Catalysed by 3-isopropylmalate/(R)-2-methylmalate dehydratase large subunit: leuC; 3-isopropylmalate/(R)-2-methylmalate dehydratase small subunit: leuD.
(4) D-erythro-3-Methylmalate <=> 2-Oxobutanoate. 2-Oxobutanoate + CO2 + NADH + H+ <=> D-erythro-3-Methylmalate + NAD+ (R00994, EC 1.1.1.85). Catalysed by 3-isopropylmalate dehydrogenase: leuB.

Fatty acid biosynthesis, initiation (module M00082, partly present)
(1) Acetyl-CoA <=> Malonyl-CoA. ATP + Acetyl-CoA + HCO3- <=> ADP + Orthophosphate + Malonyl-CoA (R00742, EC 6.4.1.2). Catalysed by acetyl-CoA carboxylase, biotin carboxylase subunit: accC (TGUWTKB_4680); acetyl-CoA carboxylase carboxyl transferase subunit alpha: accA (TGUWTKB_1530); acetyl-CoA carboxylase carboxyl transferase subunit beta: accD (TGUWTKB_2060); acetyl-CoA carboxylase biotin carboxyl carrier protein: accB (TGUWTKB_4670).
(2) Malonyl-CoA <=> Malonyl-[acyl-carrier protein]. Malonyl-CoA + Acyl-carrier protein <=> CoA + Malonyl-[acyl-carrier protein] (R01626, EC 2.3.1.39). Catalysed by [acyl-carrier-protein] S-malonyltransferase: fabD (TGUWTKB_5810).
(3) From the substrate of step 1: Acetyl-CoA <=> Acetyl-[acyl-carrier protein]. Reaction R01624.
(4) Acetyl-[acyl-carrier protein] + Malonyl-[acyl-carrier protein] <=> Acetoacetyl-[acp]. Reaction R04355 (fabB, fabF), as in step 1 of module M00083.

Pyrimidine deoxyribonucleotide biosynthesis, UDP => dTTP (module M00938, partly present)
(1) UDP <=> dUDP. Reaction R02018 (nrdA, nrdB), as in step 7 of module M00053.
(2) dUDP <=> dUTP. Reaction R02331.
(3) dUTP <=> dUMP. dUTP + H2O <=> dUMP + Diphosphate (R02100, EC 3.6.1.23). Catalysed by dUTP diphosphatase: dut (TGUWTKB_4710).
(4) dUMP <=> dTMP. dUMP + 5,10-Methylenetetrahydrofolate <=> Dihydrofolate + dTMP (R02101, EC 2.1.1.45). Catalysed by thymidylate synthase: thyA (TGUWTKB_1950).
(5) dTMP <=> dTDP. Reaction R02094.
(6) dTDP <=> dTTP. Reaction R02093.

C10-C20 isoprenoid biosynthesis, bacteria (module M00364, partly present)
(1) Dimethylallyl diphosphate + Isopentenyl diphosphate <=> Geranyl diphosphate. Dimethylallyl diphosphate + Isopentenyl diphosphate <=> Diphosphate + Geranyl diphosphate (R01658, EC 2.5.1.1). Catalysed by farnesyl diphosphate synthase: ispA (TGUWTKB_5310).
(2) Geranyl diphosphate + Isopentenyl diphosphate <=> trans,trans-Farnesyl diphosphate. Geranyl diphosphate + Isopentenyl diphosphate <=> Diphosphate + trans,trans-Farnesyl diphosphate (R02003, EC 2.5.1.10). Catalysed by farnesyl diphosphate synthase: ispA.
(3) trans,trans-Farnesyl diphosphate + Isopentenyl diphosphate <=> Geranylgeranyl diphosphate. Reaction R02061.

Further reactions
- L-Methionine <=> S-Adenosyl-L-methionine. Orthophosphate + Diphosphate + S-Adenosyl-L-methionine <=> ATP + L-Methionine + H2O (R00177, EC 2.5.1.6). Catalysed by S-adenosylmethionine synthetase: metK (TGUWTKB_4550).
- 5'-Methylthioadenosine <=> 5-Methylthio-D-ribose. 5'-Methylthioadenosine + H2O <=> Adenine + 5-Methylthio-D-ribose (R01401, EC 3.2.2.9). Catalysed by adenosylhomocysteine nucleosidase: mtn (TGUWTKB_1360).
- D-Fructose 6-phosphate <=> D-Fructose 1,6-bisphosphate. ATP + D-Fructose 6-phosphate <=> ADP + D-Fructose 1,6-bisphosphate (R00756, EC 2.7.1.11). Catalysed by 6-phosphofructokinase 1: pfkA (TGUWTKB_1760).
- L-Glutamate <=> L-Glutamyl-tRNA(Glu). tRNA(Glu) + L-Glutamate + ATP <=> L-Glutamyl-tRNA(Glu) + Diphosphate + AMP (R05578, EC 6.1.1.17). Catalysed by glutamyl-tRNA synthetase: gltX (TGUWTKB_1730).
- Glycine <=> Ammonia. Glycine + Tetrahydrofolate + NAD+ <=> 5,10-Methylenetetrahydrofolate + Ammonia + CO2 + NADH + H+ (R01221, EC 1.4.1.27). Catalysed by dihydrolipoyl dehydrogenase: lpd (TGUWTKB_2660).
- Nicotinate D-ribonucleotide <=> Deamino-NAD+. ATP + Nicotinate D-ribonucleotide <=> Diphosphate + Deamino-NAD+ (R03005, EC 2.7.7.18). Catalysed by nicotinate-nucleotide adenylyltransferase: nadD (TGUWTKB_2530).
- Deamino-NAD+ <=> NAD+. ATP + Deamino-NAD+ + Ammonia <=> AMP + Diphosphate + NAD+ (R00189, EC 6.3.1.5). Catalysed by NAD+ synthase: nadE (TGUWTKB_2780).
- Enzyme N6-(dihydrolipoyl)lysine <=> Enzyme N6-(lipoyl)lysine. Enzyme N6-(dihydrolipoyl)lysine + NAD+ <=> Enzyme N6-(lipoyl)lysine + NADH + H+ (R07618, EC 1.8.1.4). Catalysed by dihydrolipoyl dehydrogenase: lpd.
- N-Acetyl-L-citrulline <=> L-Citrulline. N-Acetyl-L-citrulline + H2O <=> Acetate + L-Citrulline (R09107, EC 3.5.1.16). Catalysed by acetylornithine deacetylase: argE.
- Anthraniloyl-CoA <=> 2-Methylquinolin-4-ol. Anthraniloyl-CoA + 2 Malonyl-CoA <=> 2-Methylquinolin-4-ol + 3 CO2 + 3 CoA (R12049, EC 2.3.1.-). Catalysed by acyl carrier protein: acpP (TGUWTKB_5830).
- Indoleglycerol phosphate <=> Indole. Indoleglycerol phosphate <=> Indole + D-Glyceraldehyde 3-phosphate (R02340, EC 4.2.1.20). Catalysed by tryptophan synthase alpha chain: trpA; tryptophan synthase beta chain: trpB.
- 3-Methyl-2-oxobutanoic acid <=> 2-Dehydropantoate. 5,10-Methylenetetrahydrofolate + 3-Methyl-2-oxobutanoic acid + H2O <=> Tetrahydrofolate + 2-Dehydropantoate (R01226, EC 2.1.2.11). Catalysed by 3-methyl-2-oxobutanoate hydroxymethyltransferase: panB (TGUWTKB_3910).
- 5,10-Methylenetetrahydrofolate <=> 5-Methyltetrahydrofolate. 5-Methyltetrahydrofolate + NAD+ <=> 5,10-Methylenetetrahydrofolate + NADH + H+ (R07168, EC 1.5.1.54). Catalysed by methylenetetrahydrofolate reductase (NADH): metF (TGUWTKB_3480).
- (S)-Allantoin <=> Allantoate. (S)-Allantoin + H2O <=> Allantoate (R02425, EC 3.5.2.5). Catalysed by allantoinase: TGUWTKB_0790.
- L-Threonine <=> 2-Oxobutanoate. L-Threonine <=> 2-Oxobutanoate + Ammonia (R00996, EC 4.3.1.19). Catalysed by threonine dehydratase: ilvA (TGUWTKB_1610).
- S-Adenosyl-L-homocysteine <=> S-Ribosyl-L-homocysteine. S-Adenosyl-L-homocysteine + H2O <=> S-Ribosyl-L-homocysteine + Adenine (R00194, EC 3.2.2.9). Catalysed by adenosylhomocysteine nucleosidase: mtn.
- 7,8-Dihydroneopterin 3'-triphosphate <=> 6-Pyruvoyltetrahydropterin. 7,8-Dihydroneopterin 3'-triphosphate <=> 6-Pyruvoyltetrahydropterin + Triphosphate (R04286, EC 4.2.3.12). Catalysed by 6-pyruvoyltetrahydropterin/6-carboxytetrahydropterin synthase: ygcM.
- Sedoheptulose 7-phosphate <=> D-glycero-beta-D-manno-Heptose 7-phosphate (R05645, EC 5.3.1.28). Catalysed by D-sedoheptulose 7-phosphate isomerase: lpcA (TGUWTKB_5920).
- O-Phospho-L-homoserine <=> L-Threonine. O-Phospho-L-homoserine + H2O <=> L-Threonine + Orthophosphate (R01466, EC 4.2.3.1). Catalysed by threonine synthase: thrC (TGUWTKB_5660).
- Dephospho-CoA <=> CoA. ATP + Dephospho-CoA <=> ADP + CoA (R00130, EC 2.7.1.24). Catalysed by dephospho-CoA kinase: coaE (TGUWTKB_2100).
- L-Serine <=> Pyruvate. L-Serine <=> Pyruvate + Ammonia (R00220, EC 4.3.1.19). Catalysed by threonine dehydratase: ilvA.
- 8-Amino-7-(carboxyamino)nonanoate <=> Dethiobiotin. 8-Amino-7-(carboxyamino)nonanoate + ATP <=> Dethiobiotin + ADP + Orthophosphate (R12934, EC 6.3.3.3). Catalysed by dethiobiotin synthetase: bioD.
- 1D-myo-Inositol 3-phosphate <=> myo-Inositol. 1D-myo-Inositol 3-phosphate + H2O <=> myo-Inositol + Orthophosphate (R01187, EC 3.1.3.25). Catalysed by myo-inositol-1(or 4)-monophosphatase: suhB (TGUWTKB_1970).
- Dihydrolipoylprotein <=> Lipoylprotein. Dihydrolipoylprotein + NAD+ <=> Lipoylprotein + NADH + H+ (R03815, EC 1.8.1.4). Catalysed by dihydrolipoyl dehydrogenase: lpd.
- sn-Glycerol 3-phosphate <=> 1-Acyl-sn-glycerol 3-phosphate. sn-Glycerol 3-phosphate + Acyl-CoA <=> 1-Acyl-sn-glycerol 3-phosphate + CoA (R00851, EC 2.3.1.15). Catalysed by glycerol-3-phosphate O-acyltransferase: plsB (TGUWTKB_3590).
- 1-Acyl-sn-glycerol 3-phosphate <=> Phosphatidate. Phosphatidate + CoA <=> 1-Acyl-sn-glycerol 3-phosphate + Acyl-CoA (R02241, EC 2.3.1.51). Catalysed by 1-acyl-sn-glycerol-3-phosphate acyltransferase: plsC (TGUWTKB_3190).
- Sedoheptulose 7-phosphate <=> D-glycero-alpha-D-manno-Heptose 7-phosphate (R09769, EC 5.3.1.28). Catalysed by D-sedoheptulose 7-phosphate isomerase: lpcA.
- 3-Phosphonooxypyruvate <=> O-Phospho-L-serine. O-Phospho-L-serine + 2-Oxoglutarate <=> 3-Phosphonooxypyruvate + L-Glutamate (R04173, EC 2.6.1.52). Catalysed by phosphoserine aminotransferase: serC.
- L-Arogenate <=> L-Phenylalanine. L-Arogenate <=> L-Phenylalanine + H2O + CO2 (R00691, EC 4.2.1.51). Catalysed by chorismate mutase / prephenate dehydratase: pheA.
- Ubiquinone + NADH + H+ => Ubiquinol + NAD+. Ubiquinone + NADH + H+ + 4 H+ <=> Ubiquinol + NAD+ + 4 H+ (R11945, EC 7.1.1.2). Catalysed by NADH-quinone oxidoreductase subunit A: nuoA (TGUWTKB_0540); NADH-quinone oxidoreductase subunit B: nuoB (TGUWTKB_0550); NADH-quinone oxidoreductase subunit E: nuoE (TGUWTKB_0570); NADH-quinone oxidoreductase subunit F: nuoF (TGUWTKB_0580); NADH-quinone oxidoreductase subunit G: nuoG (TGUWTKB_0590); NADH-quinone oxidoreductase subunit H: nuoH (TGUWTKB_0600); NADH-quinone oxidoreductase subunit I: nuoI (TGUWTKB_0610); NADH-quinone oxidoreductase subunit J: nuoJ (TGUWTKB_0620); NADH-quinone oxidoreductase subunit K: nuoK (TGUWTKB_0630); NADH-quinone oxidoreductase subunit L: nuoL (TGUWTKB_0640); NADH-quinone oxidoreductase subunit M: nuoM (TGUWTKB_0650); NADH-quinone oxidoreductase subunit N: nuoN (TGUWTKB_0660); NADH-quinone oxidoreductase subunit C/D: nuoC (TGUWTKB_0560).
- D-Ribose 5-phosphate <=> 5-Phospho-alpha-D-ribose 1-diphosphate. ATP + D-Ribose 5-phosphate <=> AMP + 5-Phospho-alpha-D-ribose 1-diphosphate (R01049, EC 2.7.6.1). Catalysed by ribose-phosphate pyrophosphokinase: prsA (TGUWTKB_3880).
